KBase model GCF_001278075.1: Lysine degradation
Organism: Streptomyces pristinaespiralis
5 reactions and 19 genes.
The model file names no subsystems; reactions are grouped by the subsystem or pathway that their identifiers have in BiGG, VMH, KEGG or MetaCyc, so a group may be only a fragment of its pathway.

1. L-lysine carboxy-lyase (cadaverine-forming), EC 4.1.1.18
   L-Lysine + H+ => CO2 + Cadaverine  (cytosol)
   Genes: SPRI_RS01740
   KEGG R00462

2. 6-Amino-2-oxohexanoate cyclation
   2-Oxo-6-aminocaproate => H2O + H+ + delta1-Piperideine-2-carboxylate  (cytosol)
   KEGG R04175

3. Butanoyl-CoA:(acceptor) 2,3-oxidoreductase, EC 1.3.1.44, 1.3.8.1
   NADH + H+ + Crotonyl-CoA => NAD + Butyryl-CoA  (cytosol)
   Genes: SPRI_RS17130 or (SPRI_RS00955 and SPRI_RS35695 and SPRI_RS21100 and SPRI_RS22310 and SPRI_RS30460 and SPRI_RS01090 and SPRI_RS35330 and SPRI_RS00725 and SPRI_RS27255 and SPRI_RS01920 and SPRI_RS01950 and SPRI_RS20840 and SPRI_RS35465 and SPRI_RS23680 and SPRI_RS29020)
   KEGG R01171

4. L-Lysine:oxygen 2-oxidoreductase (decarboxylating), EC 1.13.12.2
   O2 + L-Lysine => H2O + CO2 + 5-Aminopentanamide  (cytosol)
   Genes: SPRI_RS30355
   KEGG R00449

5. 5-Aminopentanamide amidohydrolase, EC 3.5.1.30
   H2O + 5-Aminopentanamide => NH3 + 5-Aminopentanoate  (cytosol)
   Genes: SPRI_RS30350
   KEGG R02273

Genes: SPRI_RS01740, SPRI_RS17130, SPRI_RS00955, SPRI_RS35695, SPRI_RS21100, SPRI_RS22310, SPRI_RS30460, SPRI_RS01090, SPRI_RS35330, SPRI_RS00725, SPRI_RS27255, SPRI_RS01920, SPRI_RS01950, SPRI_RS20840, SPRI_RS35465, SPRI_RS23680, SPRI_RS29020, SPRI_RS30355, SPRI_RS30350